Cardiolipin Biosynthesis CL(22:5(7Z,10Z,13Z,16Z,19Z)/22:5(4Z,7Z,10Z,13Z,16Z)/18:0/16:0) (SMP0340980)

Organism: Mus musculus
Category: Metabolite Pathway / Metabolic

Summary:
Cardiolipin (CL) is an important component of the inner mitochondrial membrane where it constitutes about 20% of the total lipid composition. It is essential for the optimal function of numerous enzymes that are involved in mitochondrial energy metabolism (Wikipedia). Cardiolipin biosynthesis occurs mainly in the mitochondria, but there also exists an alternative synthesis route for CDP-diacylglycerol that takes place in the endoplasmic reticulum. This second route may supplement this pathway. All membrane-localized enzymes are coloured dark green in the image. First, dihydroxyacetone phosphate (or glycerone phosphate) from glycolysis is used by the cytosolic enzyme glycerol-3-phosphate dehydrogenase [NAD(+)] to synthesize sn-glycerol 3-phosphate. Second, the mitochondrial outer membrane enzyme glycerol-3-phosphate acyltransferase esterifies an acyl-group to the sn-1 position of sn-glycerol 3-phosphate to form 1-acyl-sn-glycerol 3-phosphate (lysophosphatidic acid or LPA). Third, the enzyme 1-acyl-sn-glycerol-3-phosphate acyltransferase converts LPA into phosphatidic acid (PA or 1,2-diacyl-sn-glycerol 3-phosphate) by esterifying an acyl-group to the sn-2 position of the glycerol backbone. PA is then transferred to the inner mitochondrial membrane to continue cardiolipin synthesis. Fourth, magnesium-dependent phosphatidate cytidylyltransferase catalyzes the conversion of PA into CDP-diacylglycerol. Fifth, CDP-diacylglycerol--glycerol-3-phosphate 3-phosphatidyltransferase synthesizes phosphatidylglycerophosphate (PGP). Sixth, phosphatidylglycerophosphatase and protein-tyrosine phosphatase dephosphorylates PGP to form phosphatidylglycerol (PG). Last, cardiolipin synthase catalyzes the synthesis of cardiolipin by transferring a phosphatidyl group from a second CDP-diacylglycerol to PG. It requires a divalent metal cation cofactor.

References:
PMID 3027100, PMID 3755721, PMID 3015943, PMID 1721057, PMID 16682971, PMID 16141072